Path2Models BMID000000141836: Folate biosynthesis
Organism: Bacillus subtilis (strain 168)
27 reactions and 20 genes.
The model assigns no subsystems; reactions are grouped by the KEGG pathway of their KEGG reaction, so a group may be only a fragment of its pathway. Arrows are two-way because the pipeline did not curate directions.

1. dihydrofolate:NAD+ oxidoreductase (MNXR14999_i), EC 1.5.1.3
   H(+) + NADH(2-) + folate ⇌ dihydrofolate(2-) + NAD(+)  (intracellular)
   Genes: dfrA [BSU21810]

2. 5,6,7,8-tetrahydrofolate:NAD+ oxidoreductase (MNXR14705_i), EC 1.5.1.3
   H(+) + NADH(2-) + dihydrofolate(2-) ⇌ (6S)-5,6,7,8-tetrahydrofolate + NAD(+)  (intracellular)
   Genes: dfrA [BSU21810]

3. 5,6,7,8-tetrahydrofolate:NAD+ oxidoreductase (MNXR14706_i), EC 1.5.1.3
   2 H(+) + 2 NADH(2-) + folate ⇌ (6S)-5,6,7,8-tetrahydrofolate + 2 NAD(+)  (intracellular)
   Genes: dfrA [BSU21810]

4. 5,6,7,8-tetrahydrofolate:NADP+ oxidoreductase (MNXR1561_i), EC 1.5.1.3
   H(+) + dihydrofolate(2-) + NADPH ⇌ NADP(+) + (6S)-5,6,7,8-tetrahydrofolate  (intracellular)
   Genes: dfrA [BSU21810]

5. dihydrofolate:NADP+ oxidoreductase (MNXR2269_i), EC 1.5.1.3
   H(+) + NADPH + folate ⇌ dihydrofolate(2-) + NADP(+)  (intracellular)
   Genes: dfrA [BSU21810]

6. 7,8-dihydropteroate:L-glutamate ligase (ADP-forming) (MNXR32670_i), EC 6.3.2.12, 6.3.2.17
   H(+) + dihydrofolate(2-) + ADP + phosphate ⇌ ATP + L-glutamate + 7,8-dihydropteroate  (intracellular)
   Genes: folC [BSU28080]

7. 2-amino-4-hydroxy-6-hydroxymethyl-7,8-dihydropteridine-diphosphate:4-aminobenzoate 2-amino-4-hydroxydihydropteridine-6-methenyltransferase (MNXR55231_i), EC 2.5.1.15
   2-Amino-4-hydroxy-6-hydroxymethyl-7,8-dihydropteridine diphosphate + 4-aminobenzoate ⇌ diphosphate(3-) + 7,8-dihydropteroate  (intracellular)
   Genes: folP [BSU00770]

8. 2-amino-4-hydroxy-6-hydroxymethyl-7,8-dihydropteridine:4-aminobenzoate 2-amino-4-hydroxydihydropteridine-6-methenyltransferase (MNXR1587_i), EC 2.5.1.15
   H2O + 7,8-dihydropteroate ⇌ 4-aminobenzoate + 2-amino-6-(hydroxymethyl)-7,8-dihydropteridin-4-ol  (intracellular)
   Genes: folP [BSU00770]

9. ATP:2-amino-4-hydroxy-6-hydroxymethyl-7,8-dihydropteridine 6'-pyrophosphotransferase (MNXR55638_i), EC 2.7.6.3
   H(+) + 2-Amino-4-hydroxy-6-hydroxymethyl-7,8-dihydropteridine diphosphate + AMP ⇌ ATP + 2-amino-6-(hydroxymethyl)-7,8-dihydropteridin-4-ol  (intracellular)
   Genes: folK [BSU00790]

10. 2-amino-4-hydroxy-6-(D-erythro-1,2,3-trihydroxypropyl)-7,8-dihydropteridine glycolaldehyde-lyase (MNXR1567_i), EC 4.1.2.25
   7,8-dihydroneopterin ⇌ glycolaldehyde + 2-amino-6-(hydroxymethyl)-7,8-dihydropteridin-4-ol  (intracellular)
   Genes: folB [BSU00780]

11. 4-amino-4-deoxychorismate pyruvate-lyase (MNXR467_i), EC 4.1.3.38
   H(+) + pyruvate + 4-aminobenzoate ⇌ 4-amino-4-deoxychorismate(1-)  (intracellular)
   Genes: pabC [BSU00760]

12. chorismate:L-glutamine aminotransferase (MNXR30623_i), EC 2.6.1.85
   chorismate(2-) + L-glutamine zwitterion ⇌ 4-amino-4-deoxychorismate(1-) + L-glutamate  (intracellular)
   Genes: pabB [BSU00740] or pabA [BSU00750]

13. Tetrahydrofolyl-[Glu](n):L-glutamate gamma-ligase (ADP-forming) (MNXR36005_i), EC 6.3.2.17
   Tetrahydrofolyl-[Glu](n) + ATP + L-glutamate ⇌ Tetrahydrofolyl-[Glu](n) + ADP + phosphate  (intracellular)
   Genes: folC [BSU28080]

14. Tetrahydrofolate:L-glutamate gamma-ligase (ADP-forming) (MNXR55940_i), EC 6.3.2.17
   ATP + (6S)-5,6,7,8-tetrahydrofolate + L-glutamate ⇌ a tetrahydrofolate-glutamate + ADP + phosphate  (intracellular)
   Genes: folC [BSU28080]

15. GTP 8,9-lyase (cyclic pyranopterin monophosphate-forming) (MNXR61132_i), EC 4.1.99.18
   H2O + GTP ⇌ diphosphate(3-) + cyclic pyranopterin monophosphate hydrate  (intracellular)
   Genes: moaC [BSU05960] or moaA [BSU36700]

16. R09395 (MNXR61133_i)
   cyclic pyranopterin monophosphate hydrate + 2 a sulfur acceptor ⇌ Molybdopterin  (intracellular)
   Genes: moaE [BSU14300] or moaD [BSU14310]

17. 5,6,7,8-tetrahydrofolate:NADP+ oxidoreductase (MNXR14707_i), EC 1.5.1.3
   2 H(+) + 2 NADPH + folate ⇌ 2 NADP(+) + (6S)-5,6,7,8-tetrahydrofolate  (intracellular)
   Genes: dfrA [BSU21810]

18. 7-aminomethyl-7-carbaguanine:NADP+ oxidoreductase (MNXR8748_i), EC 1.7.1.13
   3 H(+) + 7-cyano-7-deazaguanine + 2 NADPH ⇌ 7-ammoniomethyl-7-deazaguanine + 2 NADP(+)  (intracellular)
   Genes: queF [BSU13750]

19. GTP 8,9-hydrolase (MNXR59148_i), EC 3.5.4.16
   H(+) + H2O + GTP ⇌ Formamidopyrimidine nucleoside triphosphate  (intracellular)
   Genes: folEA [BSU22780]

20. formamidopyrimidine nucleoside triphosphate amidohydrolase (MNXR59764_i), EC 3.5.4.16
   H2O + Formamidopyrimidine nucleoside triphosphate ⇌ 2 H(+) + formate + triaminopyrimidine triphosphate  (intracellular)
   Genes: folEA [BSU22780]

21. 2,5-Diaminopyrimidine nucleoside triphosphate mutase (MNXR59765_i), EC 3.5.4.16
   H(+) + triaminopyrimidine triphosphate ⇌ 2,5-Diamino-6-(5'-triphosphoryl-3',4'-trihydroxy-2'-oxopentyl)- amino-4-oxopyrimidine  (intracellular)
   Genes: folEA [BSU22780]

22. 2-Amino-4-hydroxy-6-(erythro-1,2,3-trihydroxypropyl) dihydropteridine triphosphate hydrolase (MNXR59688_i), EC 3.5.4.16
   H(+) + H2O + 7,8-dihydroneopterin 3'-triphosphate(4-) ⇌ 2,5-Diamino-6-(5'-triphosphoryl-3',4'-trihydroxy-2'-oxopentyl)- amino-4-oxopyrimidine  (intracellular)
   Genes: folEA [BSU22780]

23. 7-carboxy-7-carbaguanine:ammonia ligase (ADP-forming) (MNXR19155_i), EC 6.3.4.20
   H(+) + H2O + 7-cyano-7-deazaguanine + ADP + phosphate ⇌ NH4(+) + ATP + 7-carboxy-7-deazaguanine  (intracellular)
   Genes: queC [BSU13720]

24. 6-carboxy-5,6,7,8-tetrahydropterin ammonia-lyase (MNXR61298_i), EC 4.3.99.3
   H(+) + 6-carboxy-5,6,7,8-tetrahydropterin ⇌ NH4(+) + 7-carboxy-7-deazaguanine  (intracellular)
   Genes: queE [BSU13740]

25. 2-Amino-4-hydroxy-6-(erythro-1,2,3-trihydroxypropyl) dihydropteridine triphosphate phosphohydrolase (alkaline optimum) (MNXR603_i), EC 3.1.3.1
   3 H2O + 7,8-dihydroneopterin 3'-triphosphate(4-) ⇌ 2 H(+) + 3 phosphate + 7,8-dihydroneopterin  (intracellular)
   Genes: phoD [BSU02620] or phoB [BSU05740] or phoA [BSU09410]

26. 2-amino-4-hydroxy-6-(erythro-1,2,3-trihydroxypropyl) dihydropteridine triphosphate lyase (MNXR4511_i), EC 4.2.3.12
   H(+) + triphosphate(4-) + 6-pyruvoyl-5,6,7,8-tetrahydropterin ⇌ H(+) + 7,8-dihydroneopterin 3'-triphosphate(4-)  (intracellular)
   Genes: queD [BSU13730]

27. 7,8-dihydroneopterin 3'-triphosphate acetaldehyde-lyase (6-carboxy-5,6,7,8-tetrahydropterin and triphosphate-forming) (MNXR19140_i), EC 4.1.2.50
   H(+) + H2O + 7,8-dihydroneopterin 3'-triphosphate(4-) ⇌ 2 H(+) + 6-carboxy-5,6,7,8-tetrahydropterin + triphosphate(4-) + acetaldehyde  (intracellular)
   Genes: queD [BSU13730]

Genes: dfrA, pabB, pabA, pabC, folC, folP, folK, folB, folEA, phoD, phoB, phoA, queD, moaC, moaA, moaE, moaD, queE, queC, queF